Cardiolipin Biosynthesis CL(18:1(11Z)/18:0/18:1(9Z)/18:0) (SMP0028509, PW029386)

Organism: Homo sapiens
Category: Metabolite Pathway / Metabolic

Summary
Cardiolipin (CL) is an important component of the inner mitochondrial membrane where it constitutes about 20% of the total lipid composition. It is essential for the optimal function of numerous enzymes that are involved in mitochondrial energy metabolism. (Wikipedia) Cardiolipin biosynthesis occurs mainly in the mitochondria, but there also exists an alternative synthesis route for CDP-diacylglycerol that takes place in the endoplasmic reticulum. This second route may supplement this pathway. All membrane-localized enzymes are coloured dark green in the image. First, dihydroxyacetone phosphate (or glycerone phosphate) from glycolysis is used by the cytosolic enzyme glycerol-3-phosphate dehydrogenase [NAD(+)] to synthesize sn-glycerol 3-phosphate. Second, the mitochondrial outer membrane enzyme glycerol-3-phosphate acyltransferase esterifies an acyl-group to the sn-1 position of sn-glycerol 3-phosphate to form 1-acyl-sn-glycerol 3-phosphate (lysophosphatidic acid or LPA). Third, the enzyme 1-acyl-sn-glycerol-3-phosphate acyltransferase converts LPA into phosphatidic acid (PA or 1,2-diacyl-sn-glycerol 3-phosphate) by esterifying an acyl-group to the sn-2 position of the glycerol backbone. PA is then transferred to the inner mitochondrial membrane to continue cardiolipin synthesis. Fourth, magnesium-dependent phosphatidate cytidylyltransferase catalyzes the conversion of PA into CDP-diacylglycerol. Fifth, CDP-diacylglycerol--glycerol-3-phosphate 3-phosphatidyltransferase synthesizes phosphatidylglycerophosphate (PGP). Sixth, phosphatidylglycerophosphatase and protein-tyrosine phosphatase dephosphorylates PGP to form phosphatidylglycerol (PG). Last, cardiolipin synthase catalyzes the synthesis of cardiolipin by transferring a phosphatidyl group from a second CDP-diacylglycerol to PG. It requires a divalent metal cation cofactor.

Proteins
Phosphatidate cytidylyltransferase 2 (CDS2, O95674); Cardiolipin synthase (CRLS1, Q9UJA2); CDP-diacylglycerol--glycerol-3-phosphate 3-phosphatidyltransferase, mitochondrial (PGS1, Q32NB8); Glycerol-3-phosphate acyltransferase 1, mitochondrial (GPAM, Q9HCL2); Glycerol-3-phosphate dehydrogenase [NAD(+)], cytoplasmic (GPD1, P21695); Phosphatidylglycerophosphatase and protein-tyrosine phosphatase 1 (PTPMT1, Q8WUK0); 1-acyl-sn-glycerol-3-phosphate acyltransferase epsilon (AGPAT5, Q9NUQ2)

Metabolites
CDP-DG(18:1(11Z)/18:0); CDP-DG(18:1(9Z)/18:0); CL(18:1(11Z)/18:0/18:1(9Z)/18:0); Coenzyme A; Cytidine monophosphate; Cytidine triphosphate; Dihydroxyacetone phosphate; Glycerol 3-phosphate; Hydrogen Ion; LPA(18:1(11Z)/0:0); NAD; NADH; PA(18:1(11Z)/18:0); PG(18:1(11Z)/18:0); PGP(18:1(11Z)/18:0); Phosphate; Pyrophosphate; Stearoyl-CoA; Water; cis-Vaccenoyl-CoA

Steps
1. NADH + Dihydroxyacetone phosphate + Hydrogen Ion => NAD + Glycerol 3-phosphate; catalysed by Glycerol-3-phosphate dehydrogenase [NAD(+)], cytoplasmic (GPD1)
2. Glycerol 3-phosphate + cis-Vaccenoyl-CoA => Coenzyme A + LPA(18:1(11Z)/0:0); catalysed by Glycerol-3-phosphate acyltransferase 1, mitochondrial (GPAM)
3. Stearoyl-CoA + LPA(18:1(11Z)/0:0) => Coenzyme A + PA(18:1(11Z)/18:0); catalysed by 1-acyl-sn-glycerol-3-phosphate acyltransferase epsilon (AGPAT5)
4. Cytidine triphosphate + PA(18:1(11Z)/18:0) => CDP-DG(18:1(11Z)/18:0) + Pyrophosphate; catalysed by Phosphatidate cytidylyltransferase 2 (CDS2); EC 2.7.7.41
5. CDP-DG(18:1(11Z)/18:0) + Glycerol 3-phosphate => Cytidine monophosphate + PGP(18:1(11Z)/18:0); catalysed by CDP-diacylglycerol--glycerol-3-phosphate 3-phosphatidyltransferase, mitochondrial (PGS1); EC 2.7.8.5
6. Water + PGP(18:1(11Z)/18:0) => Phosphate + PG(18:1(11Z)/18:0); catalysed by Phosphatidylglycerophosphatase and protein-tyrosine phosphatase 1 (PTPMT1)
7. CDP-DG(18:1(9Z)/18:0) + PG(18:1(11Z)/18:0) => Cytidine monophosphate + CL(18:1(11Z)/18:0/18:1(9Z)/18:0); catalysed by Cardiolipin synthase (CRLS1)

Linked pathways
Glycolysis via Dihydroxyacetone phosphate

References
PMID 16678169, PMID 21173190, PMID 22409430, PMID 18238778, PMID 16460752, PMID 24549054, PMID 7772607, PMID 14702039, PMID 17974005